A KEGG organism pathway
Organism: Bifidobacterium longum NCC2705 (Prokaryotes > Bacteria > Actinomycetota > Bifidobacterium)
The steps and any description are KEGG's general ones. This genome's genes are matched to them by orthology.

## Genes
secE (BL1287): preprotein translocase SecE subunit [K03073]
secG (BL0709): protein-export membrane protein SecG [K03075]
secY (BL1600): preprotein translocase SecY subunit [K03076]
BL0730: hypothetical protein with duf129 [K03210]
BL0644: conserved hypothetical transmembrane protein in the 60 kDa inner membrane protein family [K03217]
secA (BL1419): preprotein translocase SecA subunit [K03070; EC 7.4.2.8]
ftsY (BL0436): FtsY signal recognition particle [K03110]
ffh (BL0303): signal recognition particle protein [K03106; EC 3.6.5.4]

The pathway described above: Bacterial secretion system - Bifidobacterium longum NCC2705
KEGG pathway blo03070
Class: Environmental Information Processing > Membrane transport

Gram-negative bacteria secrete a wide range of proteins whose functions include biogenesis of organelles, such as pilli and flagella, nutrient acquisition, virulence, and efflux of drugs and other toxins. Six distinct secretion systems have been shown to mediate protein export through the inner and outer membranes of Gram-negative bacteria. These pathways are highly conserved throughout the Gram-negative bacterial species. In Gram-positive bacteria, secreted proteins are commonly translocated across the single membrane by the Sec pathway or the two-arginine (Tat) pathway.
